Energy Production and Conversion in an organism or community that the file does not name
Subsystem of SRR9206349.asm1 (Gibbons-Lab/2021_microbiome_course_data), a genome-scale metabolic model of an organism or community that the file does not name. It holds 8 reactions and 7 genes.
The model file names no subsystems; reactions are grouped by the subsystem or pathway that their identifiers have in BiGG, VMH, KEGG or MetaCyc, so a group may be only a fragment of its pathway.

reaction | equation | compartment | EC | gene rule | PMID
Acetolactate synthase | H+ + Pyruvate + Thiamine diphosphate => CO2 + Hydroxy ethyl Thiamin diphosphate | cytosol | 2.2.1.6 | k141_51_115 | -
FADH2 dehydrogenase (menaquinone 7 as acceptor) | FADH2 + Menaquinone 7 => FAD + Menaquinol 7 | cytosol | - | k141_145_151 | -
Isocitrate:NADP+ oxidoreductase (decarboxylating) | Isocitrate + NADP+ <=> H+ + NADPH + Oxalosuccinate | cytosol | - | k141_166_9 | -
Oxalosuccinate carboxy-lyase (2-oxoglutarate-forming) | H+ + Oxalosuccinate => 2-Oxoglutarate + CO2 | cytosol | - | k141_166_9 | -
Phosphofructokinase (s7p) | ATP + Sedoheptulose 7-phosphate => ADP + Sedoheptulose 1,7-bisphosphate + H+ | cytosol | - | k141_98_1 | -
Pyruvate:menaquinone oxidoreductase | H2O + Menaquinone 7 + Pyruvate => Acetate + CO2 + Menaquinol 7 | cytosol | - | k141_6_35 | -
Acetyl-CoA synthetase | Acetate + ATP + CoA => Acetyl-CoA + AMP + Diphosphate | cytosol | - | k141_51_12 | -
Succinate dehydrogenase dehydrogenase (menaquinone 8 as acceptor) | FAD + 2 H+ + Menaquinone 7 + Succinate => FADH2 + Fumarate + Menaquinol 7 | cytosol | - | k141_180_127 | -